One subsystem of ec042 (PaulineGHG/aucomana), a genome-scale metabolic model of an organism or community that the file does not name: 3 reactions and 1 gene.

1. porphobilinogen deaminase
   porphobilinogen + a [hydroxymethylbilane synthase] ES2 intermediate -> a [hydroxymethylbilane synthase] ES3 intermediate + ammonium  (cytosol)
   Genes: EC042_4180

2. porphobilinogen deaminase
   a [hydroxymethylbilane synthase] ES3 intermediate + porphobilinogen -> a [hydroxymethylbilane synthase] ES4 intermediate + ammonium  (cytosol)
   Genes: EC042_4180

3. porphobilinogen deaminase
   a [hydroxymethylbilane synthase] ES4 intermediate + H2O -> preuroporphyrinogen + a holo-[hydroxymethylbilane synthase]  (cytosol)
   Genes: EC042_4180

Subsystem: dipyrromethane cofactor biosynthesis